ftinit_iMiceBrain_prerefined (BaloniLab/iMiceBrain): Valine, leucine, and isoleucine metabolism
Organism: Mus musculus
23 reactions and 29 genes.

- FAD + Isovaleryl Coenzyme A → FADH2 + 3-Methylbut-2-Enoyl Coenzyme A in the mitochondrion. Isovaleryl-coa dehydrogenase (EC 1.3.8.4, 1.3.8.7, 1.3.99.10), encoded by Ivd.
- ATP + Bicarbonate + 3-Methylbut-2-Enoyl Coenzyme A → H+ + ADP + Orthophosphate + Trans-3-Methylglutaconyl Coenzyme A in the mitochondrion. Methylcrotonoyl-CoA carboxylase, mitochondrial (EC 6.4.1.4), encoded by Mccc1 and Mccc2.
- H2O + Trans-3-Methylglutaconyl Coenzyme A → H+ + CoA + 3-Methyl-Glutaconate in the mitochondrion. Formation of 3-Methyl-Glutaconate, no gene assigned.
- H2O + 2-Methylcrotonoyl Coenzyme A ⇌ (2S,3S)-3-Hydroxy-2-Methylbutanoyl Coenzyme A in the mitochondrion. Enoyl-coa hydratase, 3-Hydroxy-2-methylbutyryl-CoA forming (EC 4.2.1.17), encoded by Echs1 or (Hadha and Hadhb).
- NAD+ + (2S,3S)-3-Hydroxy-2-Methylbutanoyl Coenzyme A ⇌ H+ + NADH + 2-Methylacetoacetyl Coenzyme A in the mitochondrion. (2S,3S)-3-hydroxy-2-methylbutanoyl-CoA:NAD+ oxidoreductase (EC 1.1.1.178, 1.1.1.35), encoded by Hsd17b10 or Ehhadh or Hadh.
- CoA + 2-Methylacetoacetyl Coenzyme A ⇌ Acetyl Coenzyme A + Propanoyl Coenzyme A in the mitochondrion. Acetyl-CoA C-acyltransferase (EC 2.3.1.16, 2.3.1.9), encoded by Acat1 or Hadhb or Acaa2.
- H+ + (S)-Methylmalonyl Coenzyme A → CO2 + Propanoyl Coenzyme A in the mitochondrion. Methylmalonyl-CoA decarboxylase, mitochondrial (EC 4.1.1.41, 4.1.1.9), encoded by Mlycd.
- CoA + NAD+ + 2-Methyl-3-Oxopropanoate → H+ + NADH + (R)-Methylmalonyl Coenzyme A in the mitochondrion. Malonate-semialdehyde dehydrogenase (acetylating), mitochondrial (EC 1.2.1.18), no gene assigned.
- (R)-Methylmalonyl Coenzyme A ⇌ Succinyl Coenzyme A in the mitochondrion. Methylmalonyl-CoA mutase (EC 5.4.99.2), encoded by Mmut.
- CoA + S-(2-Methylpropanoyl)-Dihydrolipoamide → Isobutyryl Coenzyme A + Dihydrolipoamide in the mitochondrion. Dihydrolipoyllysine-residue (2-methylpropanoyl)transferase, Isobutyryl-CoA forming (EC 2.3.1.168), encoded by Dbt.
- FAD + Isobutyryl Coenzyme A → FADH2 + 2-Methylprop-2-Enoyl Coenzyme A in the mitochondrion. 2-methylacyl-coa dehydrogenase, 2-Methylprop-2-enoyl-CoA forming (EC 1.3.8, 1.3.99.3), encoded by Acadm or Acad8.
- H2O + 2-Methylprop-2-Enoyl Coenzyme A ⇌ (S)-3-Hydroxyisobutyryl Coenzyme A in the mitochondrion. Enoyl-coa hydratase, 3-Hydroxyisobutyryl-CoA forming (EC 4.2.1.17), encoded by Echs1 or (Hadha and Hadhb).
- H2O + (S)-3-Hydroxyisobutyryl Coenzyme A → H+ + CoA + 3-Hydroxy-2-Methylpropanoate in the mitochondrion. 3-hydroxyisobutyryl-CoA hydrolase, mitochondrial (EC 3.1.2.4), no gene assigned.
- H2O + 2-Methylprop-2-Enoyl Coenzyme A → 3-Hydroxyisobutyryl Coenzyme A in the mitochondrion. (S)-3-Hydroxyisobutyryl Coenzyme A Hydro-Lyase Valine, Leucine And Isoleucine Degradation, encoded by Hadha and Ehhadh and Echs1.
- Isobutyryl Coenzyme A + Ubiquinone-10 → 2-Methylprop-2-Enoyl Coenzyme A + Ubiquinol-10 in the mitochondrion. 2-Methylpropanoyl Coenzyme A:Oxygen 2, 3-Oxidoreductase Valine, Leucine And Isoleucine Degradation, encoded by Acads.
- H2O + (S)-Methylmalonyl Coenzyme A ⇌ H+ + CoA + Methylmalonate in the mitochondrion. (S)-Methylmalonyl-CoA hydrolase Propanoate metabolism EC:3.1.2.17, no gene assigned.
- H2O + NAD+ + 2-Methyl-3-Oxopropanoate ⇌ 2 H+ + NADH + Methylmalonate in the mitochondrion. (S)-Methylmalonate semialdehyde:NAD+ oxidoreductase Valine, leucine and isoleucine degradation EC:1.2.1.3, encoded by Aldh3a2 or Aldh2 or Aldh1b1 or Aldh9a1 or Aldh7a1.
- H+ + NADH + 3-Methyl-2-Oxopentanoate ⇌ NAD+ + 2-Hydroxy-3-Methyl-Valerate in the cytoplasm. Formation of 2-Hydroxy-3-Methyl-Valerate, encoded by (Ldhb and Ldha) or Ldhal6b or Ldha or Ldhb or Ldhc or Uevld.
- H+ + NADH + 3-Methyl-2-Oxobutanoate ⇌ NAD+ + 2-Hydroxy-Isovalerate in the cytoplasm. Formation of 2-Hydroxy-Isovalerate, encoded by (Ldhb and Ldha) or Ldhal6b or Ldha or Ldhb or Ldhc or Uevld.
- 2-Methyl-3-Oxopropanoate + L-Glutamate ⇌ 2-Oxoglutarate + (S)-3-Aminoisobutyric Acid in the mitochondrion. L-3-aminoisobutyrate transaminase, mitochondrial (EC 2.6.1.40), encoded by Abat.
- 2-Oxoglutarate + L-Isoleucine ⇌ L-Glutamate + 3-Methyl-2-Oxopentanoate in the mitochondrion. Isoleucine transaminase  mitochondrial (EC 2.6.1.42), encoded by Bcat2.
- 2-Oxoglutarate + L-Leucine ⇌ L-Glutamate + 4-Methyl-2-Oxopentanoate in the mitochondrion. Leucine transaminase  mitochondrial (EC 2.6.1.42, 2.6.1.6, 2.6.1.67), encoded by Bcat2.
- 2-Oxoglutarate + L-Valine ⇌ L-Glutamate + 3-Methyl-2-Oxobutanoate in the mitochondrion. Valine transaminase  mitochondiral (EC 2.6.1.42, 2.6.1.6), encoded by Bcat2.